One subsystem of SRR9222002.asm1 (Gibbons-Lab/2021_microbiome_course_data), a genome-scale metabolic model of an organism or community that the file does not name: 3 reactions and 2 genes.
The model file names no subsystems; reactions are grouped by the subsystem or pathway that their identifiers have in BiGG, VMH, KEGG or MetaCyc, so a group may be only a fragment of its pathway.

- Adenosyl cobinamide + GTP ⇌ Adenosyl cobinamide phosphate + GDP + H+ in the cytosol. GDOCBIK, encoded by k141_52_4.
- S-Adenosyl-L-methionine + 7 H+ + Uroporphyrinogen III → S-Adenosyl-L-homocysteine + Precorrin-1 in the cytosol. SAMU3, encoded by k141_69_68.
- S-Adenosyl-L-methionine + Precorrin-1 → S-Adenosyl-L-homocysteine + Dihydrosirohydrochlorin + 8 H+ in the cytosol. ALMPC, encoded by k141_69_68.

Genes: k141_69_68, k141_52_4

Subsystem: Vitamin B12 and protoheme metabolism